One subsystem of metaCycRxns (SysBioChalmers/RAVEN), a genome-scale metabolic model of an organism or community that the file does not name: 8 reactions.

1. RXN-7805, EC 2.3.1.156
   Isobutyryl-CoA + 3 Malonyl-CoA + 3 H+ -> 3 CO2 + 4 CoA + Phlorisobutyrophenone
   Evidence: PMID 10336650

2. RXN-7812, EC 2.5.1.136
   DMAPP + Phlorisobutyrophenone -> 2-(2-methylpropanoyl)-4-prenylphloroglucinol + PPi + H+

3. RXN-7813, EC 2.5.1.137
   2-(2-methylpropanoyl)-4-prenylphloroglucinol + DMAPP -> 2-methyl-1-[2,4,6-trihydroxy-3,5-bis(3-methylbut-2-en-1-yl)phenyl]propan-1-one + PPi

4. RXN-9135
   DMAPP + 2-methyl-1-[2,4,6-trihydroxy-3,5-bis(3-methylbut-2-en-1-yl)phenyl]propan-1-one + Geranyldiphosphate + H+ -> Hyperforin + 2 PPi

5. Isovaleryl-CoA:malonyl-CoA acyltransferase, EC 2.3.1.156
   Isovaleryl-CoA + 3 Malonyl-CoA + 3 H+ -> 3-Methyl-1-(2,4,6-trihydroxyphenyl)butan-1-one + 3 CO2 + 4 CoA

6. RXN-7811, EC 2.5.1.136
   3-Methyl-1-(2,4,6-trihydroxyphenyl)butan-1-one + DMAPP -> 2',4',6'-trihydroxy-3'-(3-methylbut-2-enyl)isovalerophenone + PPi + H+

7. RXN-7810, EC 2.5.1.137
   DMAPP + 2',4',6'-trihydroxy-3'-(3-methylbut-2-enyl)isovalerophenone -> 3,5-Bis(3-methyl-2-butenyl)phlorisovalerophenone + PPi

8. RXN-13549
   DMAPP + 3,5-Bis(3-methyl-2-butenyl)phlorisovalerophenone + Geranyldiphosphate + H+ -> adhyperforin + 2 PPi
   Evidence: PMID 15652570

Subsystem: hyperforin and adhyperforin biosynthesis